ABC transporters - Escherichia coli ABU 83972
KEGG pathway eab02010
Organism: Escherichia coli ABU 83972 (Prokaryotes > Bacteria > Enterobacteria > Escherichia)
The steps and any description are KEGG's general ones. This genome's genes are matched to them by orthology.
Class: Environmental Information Processing > Membrane transport

Interactions and regulation (reference wiring, genes placed by orthology)
  Sulfate/Thiosulfate is linked to the complex of cysA + cysW + cysU + cysP (relation type not given).
  Orthophosphate is linked to the complex of pstB + pstA + pstC + pstS (relation type not given).
  L-Lysine/L-Arginine/L-Ornithine is linked to the complex of argT + hisQ + hisM + hisP (relation type not given).
  L-Glutamine is linked to the complex of glnQ + glnP + glnH (relation type not given).
  Orthophosphoric monoester is linked to the complex of phnC + phnE + phnD (relation type not given).
  L-Histidine is linked to the complex of hisP + hisQ + hisM + hisJ (relation type not given).
  Capsular polysaccharide is linked to the complex of kpsM + kpsT + kpsE (relation type not given).
  Taurine is linked to the complex of tauB + tauC + tauA (relation type not given).
  Alkanesulfonate is linked to the complex of ssuB + ssuC + ssuA (relation type not given).
  L-Arginine is linked to the complex of artP + artQ + artM + artI + artJ (relation type not given).
  L-Glutamate/L-Aspartate is linked to the complex of gltL + gltJ + gltK + gltI (relation type not given).
  Spermidine/Putrescine is linked to the complex of potA + potB + potC + potD (relation type not given).
  Thiamine is linked to the complex of thiQ + thiP + thiB (relation type not given).
  Molybdate is linked to the complex of modF + modC + modB + modA (relation type not given).
  L-Cystine is linked to the complex of yecC + yecS + fliY (relation type not given).
  L-Amino acid is linked to the complex of yhdZ + yhdY + yhdX + yhdW (relation type not given).
  Lipoprotein is linked to the complex of lolD + lolC/lolE (relation type not given).
  Putrescine is linked to the complex of potI + potG + potF + potH (relation type not given).
  Lipopolysaccharide is linked to the complex of lptB + yjgQ/ECABU_c33850 [lptG] + yjgP/ECABU_c33860 [lptF] (relation type not given).
  Heme is linked to the complex of ccmA + ccmB + ccmC (relation type not given).
  Maltose/Maltodextrin is linked to the complex of malK/ycjV + malG + malF + malE (relation type not given).
  Betaine/Choline/L-Proline is linked to the complex of proV + proW + proX (relation type not given).
  Betaine/Choline/L-Proline is linked to the complex of yehX + yehW/yehY + yehZ (relation type not given).
  Galactose oligosaccharide/Cyclomaltodextrin/Maltodextrin is linked to malK/ycjV (relation type not given).
  L-Valine/L-Leucine/L-Isoleucine is linked to the complex of livF + livG + livM + livH + livK/livJ (relation type not given).
  Melibiose/Raffinose/Isomaltotriose is linked to ycjV (relation type not given).
  Mannitol/D-Sorbitol is linked to malK/ycjV (relation type not given).
  D-Methionine is linked to the complex of metN + metI + metQ/nlpA (relation type not given).
  Sucrose/Maltose/alpha,alpha-Trehalose is linked to ycjV (relation type not given).
  Oligopeptide is linked to the complex of oppF + oppD + oppC + oppB + oppA/mppA (relation type not given).
  Dipeptide/Heme/5-Aminolevulinate is linked to the complex of dppF + dppD + dppC + dppB + dppA (relation type not given).
  alpha,alpha-Trehalose/Maltose is linked to malK (relation type not given).
  Glutathione is linked to the complex of gsiA + gsiD + gsiC + gsiB (relation type not given).
  Nickel(2+) is linked to the complex of nikE + nikD + nikC + nikB + nikA (relation type not given).
  Cellobiose is linked to ycjV (relation type not given).
  alpha-1,5-L-Arabinobiose/alpha-1,5-L-Arabinotriose/alpha-1,5-L-Arabinotetraose is linked to ycjV (relation type not given).
  Chitobiose is linked to ycjV (relation type not given).
  Fe(III)dicitrate is linked to the complex of fecB + fecC + fecE + fecD (relation type not given).
  Phospholipid is linked to the complex of yrbF + yrbE + ECABU_c36070 [mlaC] + yrbD + yrbB (relation type not given).
  Vitamin B12 is linked to the complex of btuD + btuC + btuF (relation type not given).
  Coelichelin/Fe-enterobactin is linked to the complex of fepB + fepD + fepC + fepG (relation type not given).
  Fe(III)hydroxamate is linked to the complex of fhuD + fhuB + fhuC (relation type not given).
  D-Glucose/D-Mannose is linked to ycjV (relation type not given).
  Zinc cation is linked to the complex of znuC + znuB + znuA (relation type not given).
  Fe2+/Manganese is linked to the complex of sitB + sitD + sitC + sitA (relation type not given).
  L-Arabinose is linked to the complex of araG + araH + araF (relation type not given).
  Methyl beta-D-galactoside is linked to the complex of mglA + mglC + mglB (relation type not given).
  D-Xylose is linked to the complex of xylG + xylH + xylF (relation type not given).
  AI-2/D-Ribose/D-Xylose is linked to the complex of rbsA/ECABU_c36690 [rbsA] + rbsC/ECABU_c36680 [rbsC] + rbsB/ECABU_c36700 [rbsB] (relation type not given).
  D-Galactofuranose is linked to the complex of ytfQ + ytfR + yjfF/ytfT (relation type not given).
  D-Allose is linked to the complex of alsA + alsC + alsB (relation type not given).
  Biotin is linked to the complex of ECABU_c32100 [ecfT] + ECABU_c32110 [ecfA1] + ECABU_c32120 [ecfA2] (relation type not given).
  sn-Glycerol 3-phosphate is linked to the complex of ugpC + ugpE + ugpA + ugpB (relation type not given).

Genes
  cysP (ECABU_c27450): thiosulfate transporter subunit [K02048]
  cysU (ECABU_c27440): sulfate, thiosulfate transport system permease T protein [K02046]
  cysW (ECABU_c27430): ABC-type sulfate transport system permease component [K02047]
  cysA (ECABU_c27420): ATP-binding component of sulfate permease A protein [K02045; EC 7.3.2.3]
  tauA (ECABU_c04460): taurine-binding periplasmic protein precursor [K15551]
  tauC (ECABU_c04480): taurine transport system permease protein TauC [K15552]
  tauB (ECABU_c04470): taurine transport ATP-binding protein TauB [K10831; EC 7.6.2.7]
  ssuA (ECABU_c09750): ABC transporter [K15553]
  ssuC (ECABU_c09730): aliphatic sulfonates transport permease protein with ABC type-1 transporter domain [K15554]
  ssuB (ECABU_c09720): aliphatic sulfonates import ATP-binding protein with ABC transporter domain [K15555; EC 7.6.2.14]
  modA (ECABU_c08040): molybdate-binding periplasmic protein precursor [K02020]
  modB (ECABU_c08050): molybdenum transport system permease [K02018]
  modC (ECABU_c08060): molybdate ABC transporter [K02017; EC 7.3.2.5]
  modF (ECABU_c07990): molybdenum transport ATP-binding protein ModF [K05776]
  thiB (ECABU_c00760): ABC-type thiamine transport system [K02064]
  thiP (ECABU_c00750): thiamin ABC transporter membrane component [K02063]
  thiQ (ECABU_c00740): ABC-type thiamine transport system [K02062; EC 7.6.2.15]
  potD (ECABU_c13370): spermidine/putrescine-binding periplasmic protein [K11069]
  potC (ECABU_c13380): spermidine/putrescine ABC transporter [K11070]
  potB (ECABU_c13390): spermidine/putrescine ABC transporter [K11071]
  potA (ECABU_c13400): spermidine/putrescine ABC transporter [K11072; EC 7.6.2.11]
  potF (ECABU_c08950): putrescine-binding periplasmic protein precursor [K11073]
  potI (ECABU_c08980): putrescine ABC transporter [K11074]
  potH (ECABU_c08970): putrescine ABC transporter [K11075]
  potG (ECABU_c08960): putrescine transport ATP-binding protein PotG [K11076; EC 7.6.2.16]
  proX (ECABU_c29450): ABC-type proline/glycine betaine transport system [K02002]
  proW (ECABU_c29440): glycine betaine/L-proline transport system permease protein ProW [K02001]
  proV (ECABU_c29430): ATP-binding component of transport system for glycine, betaine and proline [K02000; EC 7.6.2.9]
  yehZ (ECABU_c24610): putative glycine/betaine/choline ABC superfamily transport protein [K05845]
  yehW (ECABU_c24580): putative glycine/betaine/choline ABC superfamily transport protein [K05846]
  yehY (ECABU_c24600): putative glycine/betaine/choline ABC superfamily transport protein [K05846]
  yehX (ECABU_c24590): putative ATP-binding component of a transport system [K05847; EC 7.6.2.9]
  malE (ECABU_c45590): maltose-binding periplasmic protein precursor [K10108]
  malF (ECABU_c45580): maltose transport system permease protein MalF [K10109]
  malG (ECABU_c45570): maltose transport system permease protein [K10110]
  malK (ECABU_c45600): maltose/maltodextrin import ATP-binding protein [K10111; EC 7.5.2.-]
  ycjV (ECABU_c16010): sugar ABC transporter [K10112; EC 7.5.2.-]
  yphF (ECABU_c28490): ABC transporter periplasmic binding protein YphF precursor [K23545]
  yphD (ECABU_c28470): putative sugar ABC transporter [K23546]
  yphE (ECABU_c28480): hypothetical ABC transporter ATP-binding protein YphE [K23547]
  ECABU_c36070: ttg2D: toluene tolerance protein Ttg2D [K07323]
  yrbD (ECABU_c36080): Mce family protein [K02067]
  yrbE (ECABU_c36090): toluene ABC transporter [K02066]
  yrbB (ECABU_c36060): hypothetical protein YrbB [K07122]
  yrbF (ECABU_c36100): toluene ABC transporter [K02065]
  ECABU_c36700: ribose ABC transporter substrate binding protein [K10439]
  rbsB (ECABU_c42360): D-ribose-binding periplasmic protein precursor [K10439]
  ECABU_c36680: ribose ABC transporter [K10440]
  rbsC (ECABU_c42350): high-affinity ribose transport system permease protein RbsC [K10440]
  ECABU_c36690: ribose ABC transporter [K10441; EC 7.5.2.7]
  rbsA (ECABU_c42340): high affinity ribose transport ATP-binding protein RbsA [K10441; EC 7.5.2.7]
  rbsD (ECABU_c42330): high affinity ribose transport protein RbsD [K06726; EC 5.4.99.62]
  araF (ECABU_c21580): L-arabinose-binding periplasmic protein precursor [K10537]
  araH (ECABU_c21560): ABC-type arabinose transport system permease component [K10538]
  araG (ECABU_c21570): L-arabinose transport ATP-binding protein AraG [K10539; EC 7.5.2.12]
  ytfQ (ECABU_c47940): ABC transporter periplasmic binding protein YtfQ precursor [K23508]
  yjfF (ECABU_c47970): hypothetical ABC transporter permease protein YjfF [K23509]
  ytfT (ECABU_c47960): hypothetical ABC transporter permease protein YtfT [K23509]
  ytfR (ECABU_c47950): putative ATP-binding component of a transport system [K10820; EC 7.5.2.9]
  mglB (ECABU_c24800): D-galactose-binding periplasmic protein precursor [K10540]
  mglC (ECABU_c24780): galactoside transport system permease protein MglC [K10541]
  mglA (ECABU_c24790): ATP-binding component of methyl-galactoside transport and galactose taxis MglA [K10542; EC 7.5.2.11]
  xylF (ECABU_c40090): D-xylose-binding periplasmic protein precursor [K10543]
  xylH (ECABU_c40110): xylose transport system permease protein XylH [K10544]
  xylG (ECABU_c40100): D-xylose transport ATP-binding protein XylG [K10545; EC 7.5.2.10]
  alsB (ECABU_c46420): D-allose transporter subunit [K10549]
  alsC (ECABU_c46400): D-allose transporter subunit [K10550]
  alsA (ECABU_c46410): D-allose transport ATP-binding protein AlsA [K10551; EC 7.5.2.8]
  ugpB (ECABU_c38830): glycerol-3-phosphate-binding periplasmic protein precursor [K05813]
  ugpA (ECABU_c38820): SN-glycerol-3-phosphate transport system permease protein UgpA [K05814]
  ugpE (ECABU_c38810): SN-glycerol-3-phosphate transport system permease protein UgpE [K05815]
  ugpC (ECABU_c38800): SN-glycerol-3-phosphate transport ATP-binding protein UgpC [K05816; EC 7.6.2.10]
  pstS (ECABU_c42110): phosphate-binding periplasmic protein precursor [K02040]
  pstC (ECABU_c42100): cytoplasmic membrane component of high-affinity phosphate-specific ABC transport system [K02037]
  pstA (ECABU_c42090): phosphate-specific ABC transport system permease protein PstA [K02038]
  pstB (ECABU_c42080): ATP-binding component of high-affinity phosphate-specific ABC transport system [K02036; EC 7.3.2.1]
  phnD (ECABU_c46580): PhnD subunit of alkylphosphonate ABC transporter [K02044]
  phnE (ECABU_c46570): phosphonates transport system permease protein PhnE [K02042]
  phnC (ECABU_c46590): phosphonates import ATP-binding protein PhnC [K02041; EC 7.3.2.2]
  argT (ECABU_c26420): lysine-, arginine-, ornithine-binding periplasmic protein [K10013]
  hisM (ECABU_c26390): histidine transport system permease protein HisM [K10015]
  hisQ (ECABU_c26400): histidine transport system permease protein HisQ [K10016]
  hisP (ECABU_c26380): histidine transport ATP-binding protein HisP [K10017; EC 7.4.2.1]
  hisJ (ECABU_c26410): histidine-binding periplasmic protein precursor [K10014]
  glnH (ECABU_c08530): glutamine-binding periplasmic protein [K10036]
  glnP (ECABU_c08520): glutamine transport system permease protein [K10037]
  glnQ (ECABU_c08510): GlnQ protein, subunit of glutamine ABC transporter [K10038; EC 7.4.2.1]
  artJ (ECABU_c09010): arginine-binding periplasmic protein 2 precursor [K09996]
  artI (ECABU_c09040): arginine-binding periplasmic protein 1 precursor [K09997]
  artM (ECABU_c09020): arginine transport system permease protein [K09998]
  artQ (ECABU_c09030): arginine transport system permease protein [K09999]
  artP (ECABU_c09050): arginine transport ATP-binding protein ArtP [K10000; EC 7.4.2.1]
  gltI (ECABU_c07020): glutamate/aspartate periplasmic-binding protein [K10001]
  gltK (ECABU_c07000): glutamate/aspartate transport system permease protein [K10002]
  gltJ (ECABU_c07010): glutamate/aspartate transport system permease [K10003]
  gltL (ECABU_c06990): glutamate/aspartate transport ATP-binding protein [K10004; EC 7.4.2.1]
  yhdW (ECABU_c36860): putative periplasmic amino-acid ABC transporter binding protein [K09969]
  yhdX (ECABU_c36870): amino acid ABC transporter [K09970]
  yhdY (ECABU_c36880): hypothetical amino-acid ABC transporter permease protein YhdY [K09971]
  yhdZ (ECABU_c36890): hypothetical amino-acid ABC transporter ATP-binding protein YhdZ [K09972; EC 7.4.2.1]
  fliY (ECABU_c21800): cysteine transport protein ABC superfamily [K02424]
  yecS (ECABU_c21780): putative amino acid transport protein ABC superfamily [K10009]
  yecC (ECABU_c21770): putative amino acid ABC transporter ATP-binding protein YecC [K10010; EC 7.4.2.1]
  livK (ECABU_c38880): leucine-specific binding protein precursor [K01999]
  livJ (ECABU_c38900): Leu/Ile/Val-binding protein precursor [K01999]
  livH (ECABU_c38870): high-affinity branched-chain amino acid transport system permease protein LivH [K01997]
  livM (ECABU_c38860): high-affinity branched-chain amino acid transport system permease protein LivM [K01998]
  livG (ECABU_c38850): ATP-binding component of high-affinity branched-chain amino acid transport system [K01995]
  livF (ECABU_c38840): ATP-binding component of leucine transport [K01996]
  metQ (ECABU_c02130): D-methionine-binding transport system MetQ precursor [K02073]
  nlpA (ECABU_c41460): lipoprotein-28 precursor [K02073]
  metI (ECABU_c02140): D-methionine transport system permease MetI [K02072]
  metN (ECABU_c02150): D-methionine transport ATP-binding protein MetN [K02071]
  oppA (ECABU_c15240): oligopeptide ABC transporter [K15580]
  mppA (ECABU_c16130): periplasmic murein peptide-binding protein [K15580]
  oppB (ECABU_c15250): oligopeptide ABC transporter [K15581]
  oppC (ECABU_c15260): oligopeptide ABC transporter [K15582]
  oppD (ECABU_c15270): oligopeptide ABC transporter [K15583]
  oppF (ECABU_c15280): oligopeptide ABC transporter [K10823]
  dppA (ECABU_c39860): periplasmic dipeptide transport protein precursor [K12368]
  dppB (ECABU_c39850): dipeptide transport system permease protein DppB [K12369]
  dppC (ECABU_c39840): dipeptide transport system permease protein DppC [K12370]
  dppD (ECABU_c39830): dipeptide transport ATP-binding protein DppD [K12371]
  dppF (ECABU_c39820): dipeptide transport ATP-binding protein DppF [K12372]
  sapA (ECABU_c15840): peptide ABC transporter [K19226]
  sapB (ECABU_c15830): peptide ABC transporter [K19227]
  sapC (ECABU_c15820): peptide ABC transporter [K19228]
  sapD (ECABU_c15810): peptide ABC transporter [K19229]
  sapF (ECABU_c15800): peptide ABC transporter [K19230]
  nikA (ECABU_c39060): nickel-binding periplasmic protein precursor [K15584]
  nikB (ECABU_c39070): nickel transport system permease protein NikB [K15585]
  nikC (ECABU_c39080): nickel transport system permease protein NikC [K15586]
  nikD (ECABU_c39090): nickel transport ATP-binding protein NikD [K15587; EC 7.2.2.11]
  nikE (ECABU_c39100): nickel transport ATP-binding protein NikE [K10824; EC 7.2.2.11]
  gsiB (ECABU_c08710): glutathione ABC transporter [K13889]
  gsiC (ECABU_c08720): glutathione ABC transporter [K13890]
  gsiD (ECABU_c08730): glutathione ABC transporter [K13891]
  gsiA (ECABU_c08700): glutathione ABC transporter [K13892]
  yejA (ECABU_c25090): predicted oligopeptide transporter subunit [K13893]
  yejB (ECABU_c25100): hypothetical ABC transporter permease protein YejB [K13894]
  yejE (ECABU_c25110): hypothetical ABC transporter permease protein YejE [K13895]
  yejF (ECABU_c25120): putative ATP-binding component of a transport system [K13896]
  fecB (ECABU_c49020): iron-dicitrate transporter subunit [K23181]
  fecD (ECABU_c49000): iron-dicitrate transporter subunit [K23182]
  fecC (ECABU_c49010): iron-dicitrate transporter subunit [K23183]
  fecE (ECABU_c48990): iron-dicitrate transporter subunit [K23184; EC 7.2.2.18]
  fepB (ECABU_c06420): ferrienterobactin-binding periplasmic protein [K23185]
  fepD (ECABU_c06400): ferric enterobactin transport system permease protein FepD [K23186]
  fepG (ECABU_c06390): ferric enterobactin ABC transporter [K23187]
  fepC (ECABU_c06380): ferric enterobactin transport ATP-binding protein FepC [K23188; EC 7.2.2.17, 7.2.2.-]
  fhuD (ECABU_c01660): ferrichrome-binding periplasmic protein precursor [K23227]
  fhuB (ECABU_c01670): ferrichrome transport system permease protein fhuB [K23228]
  fhuC (ECABU_c01650): ferrichrome transport ATP-binding protein FhuC [K10829; EC 7.2.2.16]
  btuF (ECABU_c01720): vitamin B12-transporter protein BtuF [K06858]
  btuC (ECABU_c19660): vitamin B12 transport permease protein [K06073]
  btuD (ECABU_c19640): ATP-binding component of vitamin B12 transport system [K06074; EC 7.6.2.8]
  znuA (ECABU_c21190): high-affinity zinc uptake system protein ZnuA precursor [K09815]
  znuB (ECABU_c21210): high-affinity zinc uptake system membrane protein ZnuB [K09816]
  znuC (ECABU_c21200): high-affinity zinc uptake system ATP-binding protein ZnuC [K09817; EC 7.2.2.20]
  sitA (ECABU_c14180): iron transport protein [K11604]
  sitC (ECABU_c14160): iron/manganese transport system membrane protein SitC [K11605]
  sitD (ECABU_c14150): iron/manganese transport system membrane protein SitD [K11606]
  sitB (ECABU_c14170): iron transport protein [K11607]
  ECABU_c32100: ABC transporter permease protein [K16785]
  ECABU_c32110: ABC transporter [K16786; EC 7.-.-.-]
  ECABU_c32120: ABC transporter [K16787; EC 7.-.-.-]
  kpsE (ECABU_c33440): polysialic acid capsule export inner-membrane protein KpsE [K10107]
  kpsM (ECABU_c33560): polysialic acid capsule biosynthesis transport protein KpsM [K09688]
  kpsT (ECABU_c33550): polysialic acid capsule biosynthesis transport protein KpsT [K09689; EC 7.6.2.12]
  lolC (ECABU_c13300): lipoprotein releasing system transmembrane protein LolC [K09808]
  lolE (ECABU_c13320): lipoprotein releasing system [K09808]
  lolD (ECABU_c13310): lipoprotein releasing system ATP-binding protein LolD [K09810; EC 7.6.2.-]
  ccmD (ECABU_c25320): cytochrome c-type biogenesis protein CcmD [K02196]
  ccmC (ECABU_c25330): heme exporter protein C [K02195]
  ccmB (ECABU_c25340): heme exporter protein B [K02194]
  ccmA (ECABU_c25350): ATP binding protein of heme exporter A [K02193; EC 7.6.2.5]
  ECABU_c33860: putative permease [K07091]
  yjgP (ECABU_c48260): putative membrane protein YjgP [K07091]
  ECABU_c33850: putative permease [K11720]
  yjgQ (ECABU_c48270): putative membrane protein YjgQ [K11720]
  lptB (ECABU_c36160): lipopolysaccharide ABC transporter [K06861; EC 7.5.2.5]
  ftsX (ECABU_c38920): cell division protein FtsX [K09811]
  ftsE (ECABU_c38930): cell division ATP-binding membraine protein FtsE [K09812]
  ybtP (ECABU_c22390): putative inner membrane ABC-transporter YbtP [K14698; EC 7.-.-.-]
  ybtQ (ECABU_c22380): inner membrane ABC-transporter YbtQ [K14699; EC 7.-.-.-]
  msbA (ECABU_c09530): lipid A export permease MsbA [K11085; EC 7.5.2.6]
  mdlA (ECABU_c05310): multidrug resistance-like ATP-binding protein MdlA [K18889]
  mdlB (ECABU_c05320): multidrug resistance-like ATP-binding protein MdlB [K18890]
  iroC (ECABU_c12100): ATP binding cassette ABC transporter IroC [K18895]
  hlyB (ECABU_c48850): hemolysin secretion protein HlyB [K11004]
  mchF (ECABU_c11180): microcin H47 secretion/processing ATP-binding protein MchF [K13409]
  ECABU_c03170: putative ABC transporter [K12541]
  cydC (ECABU_c09270): transport ATP-binding protein CydC [K16012]
  cydD (ECABU_c09280): transport ATP-binding protein CydD [K16013]
  macB (ECABU_c09200): macrolide-specific ABC-type efflux carrier protein MacB [K05685; EC 7.6.2.-]
  yojI (ECABU_c25460): putative ATP-binding component of a transport system [K06159]
  yddA (ECABU_c17300): inner membrane ABC transporter ATP-binding protein [K02471]
